One subsystem of Path2Models BMID000000141742, a genome-scale metabolic model of Escherichia coli O157:H7 (strain EC4115 / EHEC): 4 reactions and 5 genes.
The model assigns no subsystems; reactions are grouped by the KEGG pathway of their KEGG reaction, so a group may be only a fragment of its pathway. Arrows are two-way because the pipeline did not curate directions.

1. dienelactone hydrolase, EC 3.1.1.45
   H2O + 3-Chloro-2-methyldienelactone ⇌ H(+) + 3-chloro-2-methyl-maleylacetate  (intracellular)
   Genes: ECH74115_4312 or ECH74115_5271

2. dienelactone hydrolase, EC 3.1.1.-, 3.1.1.45
   H2O + 2-chloro-5-methyl-dienelactone ⇌ H(+) + 2-chloro-5-methyl-maleylacetate  (intracellular)
   Genes: ECH74115_4312 or ECH74115_5271

3. Toluene,NADPH:oxogen oxidoreductase (3-hydroxylating), EC 1.14.13.-
   H2O + 3-phenylphenol + NADP(+) ⇌ H(+) + dioxygen + NADPH + toluene  (intracellular)
   Genes: ECH74115_0840

4. toluene,NADH:oxygen oxidoreductase (1,2-hydroxylating), EC 1.14.12.11
   H(+) + NADH(2-) + dioxygen + toluene ⇌ toluene-cis-1,2-dihydrodiol + NAD(+)  (intracellular)
   Genes: ECH74115_3772 or ECH74115_3774

Subsystem: Toluene degradation